One subsystem of AGORA2 Escherichia coli 96 0107, a genome-scale metabolic model of Escherichia coli 96 0107, version 2.01: 4 reactions and 6 genes.

1. Adenine Phosphoribosyltransferase, EC 2.4.2.7, 2.4.2.8
   Adenine + 5-Phospho-alpha-D-ribose 1-diphosphate → AMP + Diphosphate  (cytosol)
   Genes: BD89_RS21015 or WP_001301904.1

2. Guanine Phosphoribosyltransferase, EC 2.4.2.22, 2.4.2.7, 2.4.2.8
   Guanine + 5-Phospho-alpha-D-ribose 1-diphosphate → GMP + Diphosphate  (cytosol)
   Genes: BD89_RS22705 or BD89_RS11820

3. Hypoxanthine Phosphoribosyltransferase (Hypoxanthine), EC 2.4.2.8
   Hypoxanthine + 5-Phospho-alpha-D-ribose 1-diphosphate → IMP + Diphosphate  (cytosol)
   Genes: BD89_RS22705

4. uracil phosphoribosyltransferase, EC 2.4.2.9
   5-Phospho-alpha-D-ribose 1-diphosphate + uracil → Diphosphate + UMP  (cytosol)
   Genes: unknown gene and (WP_001295473.1 or BD89_RS08900)

Subsystem: Nucleotide salvage pathway